1163739.3 (emmamglass/PATHGENN): Thiamine metabolism
Organism: Helicobacter pylori Shi417
10 reactions and 9 genes.
The model file names no subsystems; reactions are grouped by the subsystem or pathway that their identifiers have in BiGG, VMH, KEGG or MetaCyc, so a group may be only a fragment of its pathway.
The model names genes by KEGG entries, such as hhr:HPSH417_06325. These are probably homologs, not this organism's own genes.

1. Thiamin Hydrolase, EC 3.5.99.2
   Toxopyrimidine + 4-Methyl-5--2-hydroxyethyl-thiazole => H2O + Thiamin  (cytosol)
   Genes: hhr:HPSH417_06325

2. Thiamine Pyrophosphokinase, EC 2.7.6.2
   ATP + Thiamin <=> AMP + TPP + H+  (cytosol)
   Genes: hhr:HPSH417_06335

3. Thiamin Diphosphate Phosphohydrolase, EC 3.6.1.15
   TPP + H2O <=> Phosphate + H+ + Thiamine phosphate  (cytosol)
   Genes: far:ABE41_002295 or psuu:Psuf_007680

4. Rxnqt-4191.D, EC 3.1.3.-, 3.1.3.100, 3.1.3.2
   Thiamine phosphate + H2O => Thiamin + Phosphate + H+  (cytosol)
   Genes: far:ABE41_002295 or psuu:Psuf_007680

5. ATP:thiamin-phosphate phosphotransferase, EC 2.7.4.16
   ATP + Thiamine phosphate => ADP + TPP  (cytosol)
   Genes: vpr:Vpar_1042

6. Tmp-Ppase, EC 2.5.1.3
   H+ + 4-Methyl-5--2-phosphoethyl-thiazole + 4-Amino-2-methyl-5-diphosphomethylpyrimidine <=> PPi + Thiamine phosphate  (cytosol)
   Genes: hhr:HPSH417_04125

7. 1-Deoxy-D-Xylulose-5-Phosphate Synthase, EC 2.2.1.7
   Pyruvate + H+ + Glyceraldehyde3-phosphate => CO2 + 1-deoxy-D-xylulose5-phosphate  (cytosol)
   Genes: hhr:HPSH417_01760

8. Hydroxyethylthiazole Kinase, EC 2.7.1.50
   ATP + 4-Methyl-5--2-hydroxyethyl-thiazole <=> 4-Methyl-5--2-phosphoethyl-thiazole + ADP + H+  (cytosol)
   Genes: hhr:HPSH417_04135

9. Hydroxymethylpyrimidine Kinase (Phosphorylating), EC 2.7.1.49
   ATP + Toxopyrimidine <=> ADP + H+ + 4-Amino-5-phosphomethyl-2-methylpyrimidine  (cytosol)
   Genes: hhp:HPSH112_02765

10. Hydroxymethylpyrimidine Phosphokinase, EC 2.7.4.7
   4-Amino-5-phosphomethyl-2-methylpyrimidine + ATP <=> 4-Amino-2-methyl-5-diphosphomethylpyrimidine + ADP  (cytosol)
   Genes: hhp:HPSH112_02765